Path2Models BMID000000141571: Inositol phosphate metabolism
Organism: Corynebacterium diphtheriae (strain HC02)
5 reactions and 9 genes.
The model assigns no subsystems; reactions are grouped by the KEGG pathway of their KEGG reaction, so a group may be only a fragment of its pathway. Arrows are two-way because the pipeline did not curate directions.

- glycerone phosphate <=> D-glyceraldehyde 3-phosphate in the intracellular. D-glyceraldehyde-3-phosphate aldose-ketose-isomerase (EC 5.3.1.1), encoded by CDHC02_1214 or MetaCyc_GI5N_1246_MONOMER.
- beta-D-glucose 6-phosphate(2-) <=> 1D-myo-inositol 3-phosphate(2-) in the intracellular. 1D-myo-inositol-3-phosphate lyase (isomerizing) (EC 5.5.1.4), encoded by CDHC02_0119 or MetaCyc_GI5N_123_MONOMER.
- H2O + 1D-myo-inositol 3-phosphate(2-) <=> myo-inositol + phosphate in the intracellular. 1D-myo-Inositol 3-phosphate phosphohydrolase (EC 3.1.3.25), encoded by CDHC02_1304 or CDHC02_1446 or MetaCyc_GI5N_761_MONOMER or MetaCyc_GI5N_1343_MONOMER or MetaCyc_GI5N_1483_MONOMER.
- H2O + 1D-myo-inositol 4-phosphate(2-) <=> myo-inositol + phosphate in the intracellular. 1D-myo-Inositol 4-phosphate phosphohydrolase (EC 3.1.3.25), encoded by CDHC02_1304 or CDHC02_1446 or MetaCyc_GI5N_761_MONOMER or MetaCyc_GI5N_1343_MONOMER or MetaCyc_GI5N_1483_MONOMER.
- H2O + 1D-myo-inositol 1-phosphate(2-) <=> myo-inositol + phosphate in the intracellular. 1D-myo-Inositol 1-phosphate phosphohydrolase (EC 3.1.3.25), encoded by CDHC02_1304 or CDHC02_1446.

Genes: CDHC02_1214, MetaCyc_GI5N_1246_MONOMER, CDHC02_1304, CDHC02_1446, MetaCyc_GI5N_761_MONOMER, MetaCyc_GI5N_1343_MONOMER, MetaCyc_GI5N_1483_MONOMER, CDHC02_0119, MetaCyc_GI5N_123_MONOMER